# Lysine degradation - Chlamydia trachomatis L1/1322/p2
KEGG pathway ctrp00310
Organism: Chlamydia trachomatis L1/1322/p2 (Prokaryotes > Bacteria > Chlamydiota > Chlamydia)
Derived from the reference map by orthology, which does not show that the pathway is active here.
Class: Metabolism > Amino acid metabolism

Reactions
* [Dihydrolipoyllysine-residue succinyltransferase] S-glutaryldihydrolipoyllysine => Glutaryl-CoA. Glutaryl-CoA + Enzyme N6-(dihydrolipoyl)lysine <=> CoA + [Dihydrolipoyllysine-residue succinyltransferase] S-glutaryldihydrolipoyllysine (R02571, EC 2.3.1.61). Catalysed by 2-oxoglutarate dehydrogenase E2 component (dihydrolipoamide succinyltransferase): L11322_00057, L11322_00415.
* Enzyme N6-(dihydrolipoyl)lysine => Enzyme N6-(lipoyl)lysine. Enzyme N6-(dihydrolipoyl)lysine + NAD+ <=> Enzyme N6-(lipoyl)lysine + NADH + H+ (R07618, EC 1.8.1.4). Catalysed by dihydrolipoyl dehydrogenase: L11322_00585.
